AGORA2 Cutibacterium acnes HL083PA2: Isoquinoline alkaloid biosynthesis
Organism: Cutibacterium acnes HL083PA2
3 reactions and 4 genes.

reaction | equation | compartment | EC | gene rule | PMID
(R)-reticuline:NADP+ oxidoreductase | 1,2-Dehydroreticulinium + NADPH ⇌ NADP+ + (R)-Reticuline | cytosol | - | WP_002516174.1 or WP_002525041.1 | -
S-Adenosyl-L-methionine:unsaturated-phospholipid methyltransferase | S-Adenosyl-L-methionine + Phospholipid olefinic fatty acid ⇌ S-Adenosyl-L-homocysteine + H+ + Phospholipid methylene fatty acid | cytosol | - | HMPREF9586_RS00895 | -
S-adenosyl-L-methionine:myricetin O-methyltransferase | S-Adenosyl-L-methionine + Myricetin ⇌ S-Adenosyl-L-homocysteine + H+ + 3-O-Methylmyricetin | cytosol | - | WP_002524506.1 | -